A KEGG organism pathway
Organism: Bradyrhizobium sp. SK17 (Prokaryotes > Bacteria > Alphaproteobacteria > Bradyrhizobium)
Projected from a reference pathway through KEGG orthologs, so not all of it need apply to this organism.

[Reaction sequence 1]
Step 1: D-Glucose 1-phosphate => dTDP-glucose. dTTP + D-Glucose 1-phosphate <=> Diphosphate + dTDP-glucose (R02328, EC 2.7.7.24). Catalysed by glucose-1-phosphate thymidylyltransferase: rfbA (CWS35_18940), rfbA (CWS35_35970).
Step 2: dTDP-glucose => dTDP-4-oxo-6-deoxy-D-glucose. dTDP-glucose <=> dTDP-4-oxo-6-deoxy-D-glucose + H2O (R06513, EC 4.2.1.46). Catalysed by dTDP-glucose 4,6-dehydratase: rfbB (CWS35_18935), rfbB (CWS35_35975).
Step 3: dTDP-4-oxo-6-deoxy-D-glucose <=> dTDP-4-dehydro-beta-L-rhamnose (R06514, EC 5.1.3.13). Catalysed by dTDP-4-dehydrorhamnose 3,5-epimerase: rfbC (CWS35_18945).
Step 4: dTDP-4-dehydro-beta-L-rhamnose => dTDP-L-rhamnose. dTDP-L-rhamnose + NADP+ <=> dTDP-4-dehydro-beta-L-rhamnose + NADPH + H+ (R02777, EC 1.1.1.133). Catalysed by dTDP-4-dehydrorhamnose reductase: rfbD (CWS35_18950).

[Further reactions]
  D-Glucose 1-phosphate <=> D-Glucose 6-phosphate (R08639, EC 5.4.2.2). Catalysed by phosphoglucomutase: CWS35_35570; phosphomannomutase / phosphoglucomutase: CWS35_09245.
  1D-myo-Inositol 3-phosphate => myo-Inositol. 1D-myo-Inositol 3-phosphate + H2O <=> myo-Inositol + Orthophosphate (R01187, EC 3.1.3.25). Catalysed by myo-inositol-1(or 4)-monophosphatase: CWS35_00190, CWS35_11275.

This pathway is Streptomycin biosynthesis - Bradyrhizobium sp. SK17.
KEGG pathway brk00521
Class: Metabolism > Biosynthesis of other secondary metabolites

[Modules complete in this genome]
  dTDP-L-Rha biosynthesis, Glc-1P => dTDP-L-Rha (M00793)
